One subsystem of SRR9274592.asm1 (Gibbons-Lab/2021_microbiome_course_data), a genome-scale metabolic model of an organism or community that the file does not name: 8 reactions and 11 genes.
The model file names no subsystems; reactions are grouped by the subsystem or pathway that their identifiers have in BiGG, VMH, KEGG or MetaCyc, so a group may be only a fragment of its pathway.

reaction | equation | compartment | EC | gene rule | PMID
A6PAG | ATP + D-Galactose → ADP + D-Galactose 6-phosphate + H+ | cytosol | - | k141_35_95 | -
A6PAG2 | ATP + Beta D-Galactose → ADP + D-Galactose 6-phosphate + H+ | cytosol | - | k141_35_95 | -
CD6P | CTP + D-Fructose 6-phosphate → CDP + D-Fructose 1,6-bisphosphate + H+ | cytosol | - | k141_101_76 | -
D Fructose 1 phosphate D glyceraldehyde 3 phosphate lyase | D-Fructose 1-phosphate ⇌ Dihydroxyacetone phosphate + D-Glyceraldehyde | cytosol | 4.1.2.13 | k141_58_30 | -
ID6P | D-Fructose 6-phosphate + ITP → D-Fructose 1,6-bisphosphate + H+ + IDP | cytosol | - | k141_101_76 | -
Mannose 1 phosphate guanylyltransferase | GTP + H+ + D-Mannose 1-phosphate → GDP-D-mannose + Diphosphate | cytosol | 2.7.7.13 | k141_146_20 or k141_146_37 or k141_54_13 or k141_95_45 | -
D sorbitol dehydrogenase  D fructose producing | NAD+ + D-Sorbitol → D-Fructose + H+ + NADH | cytosol | 1.1.1.14, 1.1.1.15 | k141_127_70 or k141_144_94 or k141_65_4 or k141_88_245 | -
UTP:D-fructose-6-phosphate 1-phosphotransferase EC:2.7.1.11 | D-Fructose 6-phosphate + UTP → D-Fructose 1,6-bisphosphate + H+ + UDP | cytosol | - | k141_101_76 | -

Genes: k141_35_95, k141_101_76, k141_58_30, k141_146_20, k141_146_37, k141_54_13, k141_95_45, k141_127_70, k141_144_94, k141_65_4, k141_88_245

Subsystem: Fructose and mannose metabolism